One subsystem of IAI1 (AuReMe/MeneVal), a genome-scale metabolic model of an organism or community that the file does not name: 7 reactions and 14 genes.

1. branched-chain amino-acid aminotransferase
   L-isoleucine + 2-oxoglutarate <=> L-glutamate + (3S)-3-methyl-2-oxopentanoate  (cytosol)
   Genes: ECIAI1_3957

2. catabolic threonine dehydratase, PLP-dependent
   L-threonine => (2Z)-2-aminobut-2-enoate + H2O + H+  (cytosol)
   Genes: (ECIAI1_3959) or (ECIAI1_3266) or (ECIAI1_2907) or (ECIAI1_1883) or (ECIAI1_3261)

3. RXN-15121
   (2Z)-2-aminobut-2-enoate => 2-iminobutanoate  (cytosol)

4. RXN-15123
   2-iminobutanoate + H2O + H+ => 2-oxobutanoate + ammonium  (cytosol)

5. 2-aceto-2-hydroxy-butyrate synthase
   H+ + pyruvate + 2-oxobutanoate => (S)-2-aceto-2-hydroxybutanoate + CO2  (cytosol)
   Genes: (ECIAI1_3847) or (ECIAI1_0078) or (ECIAI1_3846) or (ECIAI1_0077) or (ECIAI1_3955) or (ECIAI1_3956)

6. ketol-acid reductoisomerase, NAD(P)-binding
   H+ + (S)-2-aceto-2-hydroxybutanoate + NADPH => (R)-2,3-dihydroxy-3-methylpentanoate + NADP+  (cytosol)
   Genes: ECIAI1_3961

7. 2,3-Dihydroxy-3-methylvalerate dehydratase
   (R)-2,3-dihydroxy-3-methylpentanoate => H2O + (3S)-3-methyl-2-oxopentanoate  (cytosol)
   Genes: ECIAI1_3958

Subsystem: L-isoleucine biosynthesis I (from threonine)